Reactions with no subsystem in Fusobacterium sp 4 8
Subsystem of AGORA2 Fusobacterium sp 4 8, a genome-scale metabolic model of Fusobacterium sp 4 8, version 2.01. It holds 5 reactions and 1 gene.

- ADP [cytosol] + 4 proton [periplasm] + hydrogenphosphate [cytosol] => ATP [cytosol] + Water [cytosol] + 3 proton [cytosol]. ATP synthase (four protons for one ATP), periplasmatic, no gene assigned.
- proton + Menaquinone 8 + Nicotinamide adenine dinucleotide - reduced => Menaquinol 8 + Nicotinamide adenine dinucleotide in the cytosol. NADH dehydrogenase (menaquinone-8 & 0 protons) (EC 1.6.5.3), encoded by 469607.5.peg.1341.
- proton + Nicotinamide adenine dinucleotide - reduced + Ubiquinone-8 => Nicotinamide adenine dinucleotide + Ubiquinol-8 in the cytosol. NADH dehydrogenase (ubiquinone-8 ) (EC 1.6.5.3), encoded by 469607.5.peg.1341.
- 2-Demethylmenaquinone 8 + proton + Nicotinamide adenine dinucleotide - reduced => 2-Demethylmenaquinol 8 + Nicotinamide adenine dinucleotide in the cytosol. NADH dehydrogenase (demethylmenaquinone-8 & 0 protons) (EC 1.6.5.3), encoded by 469607.5.peg.1341.
- 0.0030965 10-Formyltetrahydrofolate + 0.0030965 2-Demethylmenaquinone 8 + 0.0030965 5-Methyltetrahydrofolate + 0.0030965 acyl carrier protein + 0.025011 Peptidoglycan polymer (n subunits) + 0.0030965 Adenosylcobalamin + 0.42793 L-alanine + 0.0030965 S-Adenosyl-L-methionine + 0.2467 L-arginine + 0.20083 L-asparagine + 0.20083 L-aspartate + 40.1102 ATP + 0.0030965 calcium(2+) + 0.0030965 Chloride + 0.010648 cardiolipin (tetraoctadecanoyl, n-C18:0) + 0.010648 cardiolipin (14-methyl-hexadecanoyl, anteiso-C17) + 0.010648 cardiolipin (15-methyl-hexadecanoyl, iso-C17) + 0.0030965 Coenzyme A + 0.0030965 Co2+ + 0.025011 core oligosaccharide lipid A + 0.084104 CTP + 0.0030965 Cu2+ + 0.076146 L-cysteine + 0.016021 dATP + 0.016021 dCTP + 0.016021 dGTP + DNA replication + 0.02504 dTDP-L-rhamnose + 0.016021 dTTP + 0.0030965 Flavin adenine dinucleotide oxidized + 0.0030965 Fe2+ + 0.0030965 Fe3+ + 0.21909 L-glutamine + 0.21909 L-glutamate + 0.50987 Glycine + 0.0030965 Reduced glutathione + 0.13541 GTP + 35.5403 Water + 0.079264 L-histidine + 0.2418 L-isoleucine + 0.0030965 potassium + 0.02504 KDO(2)-lipid IV(A) with laurate + 0.37539 L-leucine + 0.28544 L-lysine + 0.1278 L-methionine + 0.0030965 magnesium + 0.0030965 Mn2+ + 0.0030965 Menaquinone 8 + 0.0030965 Nicotinamide adenine dinucleotide + 0.0030965 Nicotinamide adenine dinucleotide phosphate + 0.010648 phosphatidylethanolamine (dioctadecanoyl, n-C18:0) + 0.010648 Phosphatidylethanolamine (14-methyl-hexadecanoyl, anteiso-C17) + 0.010648 Phosphatidylethanolamine (15-methyl-hexadecanoyl, iso-C17) + 0.010648 Phosphatidylglycerol (dioctadecanoyl, n-C18:0) + 0.010648 Phosphatidylglycerol (14-methyl-hexadecanoyl, anteiso-C17) + 0.010648 Phosphatidylglycerol (15-methyl-hexadecanoyl, iso-C17) + 0.15452 L-phenylalanine + 0.0030965 Protoheme + 0.18435 L-proline + Protein biosynthesis + 0.0030965 Putrescine + 0.0030965 Pyridoxal 5-phosphate + 0.0030965 Ubiquinone-8 + 0.0030965 Riboflavin + RNA transcription + 0.17946 L-serine + 0.0030965 Siroheme + 0.0030965 sulfate + 0.0030965 Spermidine + 0.0030965 5,6,7,8-Tetrahydrofolate + 0.0030965 Thiamine diphosphate + 0.21107 L-threonine + 0.047202 L-tryptophan + 0.12068 L-tyrosine + 0.025011 Undecaprenyl diphosphate + 0.090832 UTP + 0.35223 L-valine + 0.0030965 Zinc => 0.025011 Peptidoglycan polymer (n-1 subunits) + 40 ADP + 0.0030965 apoprotein + Produced biomass + 0.0030965 Cobinamide + 0.0030965 5,6-Dimethylbenzimidazole + 40 proton + 39.9969 hydrogenphosphate + 0.4846 Diphosphate in the cytosol. biomass345, no gene assigned.